C5-Branched dibasic acid metabolism in Parabacteroides goldsteinii (metagenomic species pangenome msp_0028)
Subsystem of Gut microbiome atlas model msp_0028, a genome-scale metabolic model of Parabacteroides goldsteinii (metagenomic species pangenome msp_0028). It holds 3 reactions.
The model file names no subsystems; reactions are grouped by the subsystem or pathway that their identifiers have in BiGG, VMH, KEGG or MetaCyc, so a group may be only a fragment of its pathway.

1. L-threo-3-Methylaspartate carboxy-aminomethylmutase (rxn00195), EC 5.4.99.1
   L-threo-3-Methylaspartate <-> L-Glutamate  (cytosol)

2. Itaconate:CoA ligase (ADP-forming) (rxn01731), EC 6.2.1.5
   ATP + CoA + Itaconate <-> ADP + Phosphate + Itaconyl-CoA  (cytosol)

3. Succinyl-CoA:citramalate CoA-transferase (rxn01734), EC 2.8.3.7
   Succinyl-CoA + Itaconate <-> Succinate + Itaconyl-CoA  (cytosol)